tissueModel_scramble (opencobra/cobratoolbox): Transport, Nuclear
Organism: Homo sapiens
36 reactions.

1. Acetyl CoA transport  nuclear (ACCOAtn)
   Acetyl-CoA [cytosol] <=> Acetyl-CoA [nucleus]

2. Acetylcholin transport, nuclear trhough pores (ACHtn)
   Acetylcholine [nucleus] <=> Acetylcholine [cytosol]

3. ATP diffusion in nucleus (ATPtn)
   ATP C10H12N5O13P3 [cytosol] => ATP C10H12N5O13P3 [nucleus]

4. Biocytin transport, nuclear (BIOCYTtn)
   Biocyt c [cytosol] => Biocyt c [nucleus]

5. Biotin transport, nuclear (BTNtn)
   Biotin [nucleus] => Biotin [cytosol]

6. Choline transport, nuclear through pores (CHOLtn)
   Choline C5H14NO [cytosol] <=> Choline C5H14NO [nucleus]

7. Coenzyme A transport  nuclear (COAtn)
   CoA [cytosol] <=> CoA [nucleus]

8. Cytidine  transport in nucleus (CYTDtn)
   Cytidine [cytosol] => Cytidine [nucleus]

9. DCTP diffusion in nucleus (DCTPtn)
   DCTP C9H12N3O13P3 [cytosol] => DCTP C9H12N3O13P3 [nucleus]

10. DIDP nuclear transport (DIDPtn)
   DIDP; 2'-deoxyinosine-5'-diphosphate(3-) [cytosol] <=> DIDP; 2'-deoxyinosine-5'-diphosphate(3-) [nucleus]

11. DITP nuclear transport (DITPtn)
   DITP(4-) [cytosol] <=> DITP(4-) [nucleus]

12. DNAD transport, nuclear trhough pore (DNADtn)
   Deamino-NAD+ [nucleus] => Deamino-NAD+ [cytosol]

13. DTDP nuclear transport (DTDPtn)
   DTDP C10H13N2O11P2 [cytosol] <=> DTDP C10H13N2O11P2 [nucleus]

14. DTTP diffusion in nucleus (DTTPtn)
   DTTP C10H13N2O14P3 [cytosol] <=> DTTP C10H13N2O14P3 [nucleus]

15. DUDP nuclear transport (DUDPtn)
   DUDP C9H11N2O11P2 [cytosol] => DUDP C9H11N2O11P2 [nucleus]

16. DUMP nuclear transport (DUMPtn)
   DUMP C9H11N2O8P [nucleus] => DUMP C9H11N2O8P [cytosol]

17. Deoxyuridine  transport in nucleus (DURItn)
   Deoxyuridine [nucleus] => Deoxyuridine [cytosol]

18. GMP nuclear transport (GMPtn)
   GMP C10H12N5O8P [nucleus] => GMP C10H12N5O8P [cytosol]

19. Hydrogen peroxide nuclear transport (H2O2tn)
   Hydrogen peroxide [nucleus] => Hydrogen peroxide [cytosol]

20. H2O transport  nuclear (H2Otn)
   H2O [cytosol] => H2O [nucleus]

21. IDP nuclear transport (IDPtn)
   IDP C10H11N4O11P2 [cytosol] <=> IDP C10H11N4O11P2 [nucleus]

22. ITP nuclear transport (ITPtn)
   ITP C10H11N4O14P3 [cytosol] <=> ITP C10H11N4O14P3 [nucleus]

23. L-lysine transport, nuclear (LYStn)
   lys-L [nucleus] => lys-L [cytosol]

24. Inositol 1,4-bisphosphate nuclear transport (diffusion) (MI14Ptn)
   1D-myo-Inositol 1,4-bisphosphate [nucleus] => 1D-myo-Inositol 1,4-bisphosphate [cytosol]

25. Inositol 1-phosphate nuclear transport (diffusion) (MI1P_Dtn)
   mi1p-D [nucleus] => mi1p-D [cytosol]

26. NAD transport  nuclear through pores (NADtn)
   NAD+ [nucleus] => NAD+ [cytosol]

27. Ammonia nuclear transport (NH4tn)
   Ammonium [nucleus] => Ammonium [cytosol]

28. NICRNT transport, nuclear trhough pore (NICRNTtn)
   Nicotinate D-ribonucleotide [cytosol] => Nicotinate D-ribonucleotide [nucleus]

29. NMN transport, nuclear trhough pore (NMNtn)
   NMN C11H14N2O8P [cytosol] => NMN C11H14N2O8P [nucleus]

30. O2 transport (diffusion), nucleus (O2tn)
   O2 [nucleus] => O2 [cytosol]

31. Phosphatidylinositol 4,5-bisphosphate nuclear transport (diffusion) (PAIL45P_HStn)
   Phosphatidylinositol 4,5-bisphosphate (Homo sapiens) [cytosol] <=> Phosphatidylinositol 4,5-bisphosphate (Homo sapiens) [nucleus]

32. Phosphatidylinositol 4-phosphate nuclear transport (diffusion) (PAIL4P_HStn)
   1-Phosphatidyl-1D-myo-inositol 4-phosphate (Homo sapiens) [cytosol] <=> 1-Phosphatidyl-1D-myo-inositol 4-phosphate (Homo sapiens) [nucleus]

33. Phosphatidylinositol nuclear transport (diffusion) (PAIL_HStn)
   Phosphatidylinositol (homo sapiens) [cytosol] <=> Phosphatidylinositol (homo sapiens) [nucleus]

34. Phosphatidate transport, nuclear (PA_HStn)
   Phosphatidic acid (homo sapiens) [nucleus] => Phosphatidic acid (homo sapiens) [cytosol]

35. Phosphate transport, nuclear (PItn)
   Phosphate [nucleus] => Phosphate [cytosol]

36. Uridine  transport in nucleus (Uritn)
   Uridine [nucleus] => Uridine [cytosol]